A KEGG organism pathway
Organism: Apibacter sp. B2966 (Prokaryotes > Bacteria > Bacteroidota > Apibacter) (part 1 of 2)
The steps and any description are KEGG's general ones. This genome's genes are matched to them by orthology.

## Reaction sequence 1
1. Pyruvate <=> (S)-2-Acetolactate. (S)-2-Acetolactate + CO2 <=> 2 Pyruvate (R00226, EC 2.2.1.6). Catalysed by acetolactate synthase I/II/III large subunit: ilvB (G8C43_08325); acetolactate synthase I/III small subunit: ilvN (G8C43_08315).
2. (S)-2-Acetolactate <=> 3-Hydroxy-3-methyl-2-oxobutanoic acid (R05071, EC 1.1.1.86). Catalysed by ketol-acid reductoisomerase: ilvC (G8C43_08310).
3. 3-Hydroxy-3-methyl-2-oxobutanoic acid <=> (R)-2,3-Dihydroxy-3-methylbutanoate. (R)-2,3-Dihydroxy-3-methylbutanoate + NADP+ <=> 3-Hydroxy-3-methyl-2-oxobutanoic acid + NADPH + H+ (R04440, EC 1.1.1.86). Catalysed by ketol-acid reductoisomerase: ilvC.
Alternative to steps 2-3: (S)-2-Acetolactate => (R)-2,3-Dihydroxy-3-methylbutanoate. (R)-2,3-Dihydroxy-3-methylbutanoate + NADP+ <=> (S)-2-Acetolactate + NADPH + H+ (R04439, EC 1.1.1.86). Catalysed by ketol-acid reductoisomerase: ilvC.
4. (R)-2,3-Dihydroxy-3-methylbutanoate <=> 3-Methyl-2-oxobutanoic acid. (R)-2,3-Dihydroxy-3-methylbutanoate <=> 3-Methyl-2-oxobutanoic acid + H2O (R04441, EC 4.2.1.9). Catalysed by dihydroxy-acid dehydratase: ilvD (G8C43_08330).
5. 3-Methyl-2-oxobutanoic acid <=> L-Valine. L-Valine + 2-Oxoglutarate <=> 3-Methyl-2-oxobutanoic acid + L-Glutamate (R01214, EC 2.6.1.42). Catalysed by branched-chain amino acid aminotransferase: G8C43_04135, G8C43_08845.
6. New starting compound: 2-Oxobutanoate <=> (S)-2-Aceto-2-hydroxybutanoate. Pyruvate + 2-Oxobutanoate <=> (S)-2-Aceto-2-hydroxybutanoate + CO2 (R08648, EC 2.2.1.6). Catalysed by acetolactate synthase I/II/III large subunit: ilvB; acetolactate synthase I/III small subunit: ilvN.
7. (S)-2-Aceto-2-hydroxybutanoate <=> (R)-3-Hydroxy-3-methyl-2-oxopentanoate (R05069, EC 1.1.1.86). Catalysed by ketol-acid reductoisomerase: ilvC.
8. (R)-3-Hydroxy-3-methyl-2-oxopentanoate <=> (R)-2,3-Dihydroxy-3-methylpentanoate. (R)-2,3-Dihydroxy-3-methylpentanoate + NADP+ <=> (R)-3-Hydroxy-3-methyl-2-oxopentanoate + NADPH + H+ (R05068, EC 1.1.1.86). Catalysed by ketol-acid reductoisomerase: ilvC.
9. (R)-2,3-Dihydroxy-3-methylpentanoate <=> (S)-3-Methyl-2-oxopentanoic acid. (R)-2,3-Dihydroxy-3-methylpentanoate <=> (S)-3-Methyl-2-oxopentanoic acid + H2O (R05070, EC 4.2.1.9). Catalysed by dihydroxy-acid dehydratase: ilvD.
10. (S)-3-Methyl-2-oxopentanoic acid <=> L-Isoleucine. L-Isoleucine + 2-Oxoglutarate <=> (S)-3-Methyl-2-oxopentanoic acid + L-Glutamate (R02199, EC 2.6.1.42). Catalysed by branched-chain amino acid aminotransferase: G8C43_04135, G8C43_08845.

## Reaction sequence 2
1. 5-Phospho-alpha-D-ribose 1-diphosphate <=> 1-(5-Phospho-D-ribosyl)-ATP. 1-(5-Phospho-D-ribosyl)-ATP + Diphosphate <=> ATP + 5-Phospho-alpha-D-ribose 1-diphosphate (R01071, EC 2.4.2.17). Catalysed by ATP phosphoribosyltransferase: G8C43_05010.
2. 1-(5-Phospho-D-ribosyl)-ATP <=> Phosphoribosyl-AMP. 1-(5-Phospho-D-ribosyl)-ATP + H2O <=> Phosphoribosyl-AMP + Diphosphate (R04035, EC 3.6.1.31). Catalysed by phosphoribosyl-AMP cyclohydrolase / phosphoribosyl-ATP pyrophosphohydrolase: G8C43_05045, hisE (G8C43_06680).
3. Phosphoribosyl-AMP <=> 5-(5-Phospho-D-ribosylaminoformimino)-1-(5-phosphoribosyl)-imidazole-4-carboxamide. Phosphoribosyl-AMP + H2O <=> 5-(5-Phospho-D-ribosylaminoformimino)-1-(5-phosphoribosyl)-imidazole-4-carboxamide (R04037, EC 3.5.4.19). Catalysed by phosphoribosyl-AMP cyclohydrolase / phosphoribosyl-ATP pyrophosphohydrolase: G8C43_05045, hisE.
4. 5-(5-Phospho-D-ribosylaminoformimino)-1-(5-phosphoribosyl)-imidazole-4-carboxamide <=> N-(5'-Phospho-D-1'-ribulosylformimino)-5-amino-1-(5''-phospho-D-ribosyl)-4-imidazolecarboxamide (R04640, EC 5.3.1.16). Catalysed by phosphoribosylformimino-5-aminoimidazole carboxamide ribotide isomerase: hisA (G8C43_05035).
5. N-(5'-Phospho-D-1'-ribulosylformimino)-5-amino-1-(5''-phospho-D-ribosyl)-4-imidazolecarboxamide <=> D-erythro-1-(Imidazol-4-yl)glycerol 3-phosphate. N-(5'-Phospho-D-1'-ribulosylformimino)-5-amino-1-(5''-phospho-D-ribosyl)-4-imidazolecarboxamide + L-Glutamine <=> D-erythro-1-(Imidazol-4-yl)glycerol 3-phosphate + 1-(5'-Phosphoribosyl)-5-amino-4-imidazolecarboxamide + L-Glutamate (R04558, EC 4.3.2.10). Catalysed by imidazole glycerol-phosphate synthase subunit HisF: hisF (G8C43_05040); imidazole glycerol-phosphate synthase subunit HisH: hisH (G8C43_05030).
6. D-erythro-1-(Imidazol-4-yl)glycerol 3-phosphate <=> 3-(Imidazol-4-yl)-2-oxopropyl phosphate. D-erythro-1-(Imidazol-4-yl)glycerol 3-phosphate <=> 3-(Imidazol-4-yl)-2-oxopropyl phosphate + H2O (R03457, EC 4.2.1.19). Catalysed by imidazoleglycerol-phosphate dehydratase / histidinol-phosphatase: hisB (G8C43_05025).
7. 3-(Imidazol-4-yl)-2-oxopropyl phosphate <=> L-Histidinol phosphate. L-Histidinol phosphate + 2-Oxoglutarate <=> 3-(Imidazol-4-yl)-2-oxopropyl phosphate + L-Glutamate (R03243, EC 2.6.1.9). Catalysed by histidinol-phosphate aminotransferase: hisC (G8C43_05020).
8. L-Histidinol phosphate <=> L-Histidinol. L-Histidinol phosphate + H2O <=> L-Histidinol + Orthophosphate (R03013, EC 3.1.3.15). Catalysed by imidazoleglycerol-phosphate dehydratase / histidinol-phosphatase: hisB.
9. L-Histidinol <=> L-Histidinal. L-Histidinol + NAD+ <=> L-Histidinal + NADH + H+ (R03012, EC 1.1.1.23). Catalysed by histidinol dehydrogenase: hisD (G8C43_05015).
10. L-Histidinal <=> L-Histidine. L-Histidinal + H2O + NAD+ <=> L-Histidine + NADH + H+ (R01163, EC 1.1.1.23). Catalysed by histidinol dehydrogenase: hisD.

## Reaction sequence 3
1. Chorismate <=> Anthranilate. Chorismate + Ammonia <=> Anthranilate + Pyruvate + H2O (R00985, EC 4.1.3.27). Catalysed by anthranilate synthase component I: G8C43_06660; anthranilate synthase component II: G8C43_06650. Alternatively: Chorismate + L-Glutamine <=> Anthranilate + Pyruvate + L-Glutamate (R00986, EC 4.1.3.27). Catalysed by anthranilate synthase component I: G8C43_06660; anthranilate synthase component II: G8C43_06650.
2. Anthranilate <=> N-(5-Phospho-D-ribosyl)anthranilate. N-(5-Phospho-D-ribosyl)anthranilate + Diphosphate <=> Anthranilate + 5-Phospho-alpha-D-ribose 1-diphosphate (R01073, EC 2.4.2.18). Catalysed by anthranilate phosphoribosyltransferase: trpD (G8C43_06645).
3. N-(5-Phospho-D-ribosyl)anthranilate <=> 1-(2-Carboxyphenylamino)-1-deoxy-D-ribulose 5-phosphate (R03509, EC 5.3.1.24). Catalysed by phosphoribosylanthranilate isomerase: G8C43_06630.
4. 1-(2-Carboxyphenylamino)-1-deoxy-D-ribulose 5-phosphate <=> Indoleglycerol phosphate. 1-(2-Carboxyphenylamino)-1-deoxy-D-ribulose 5-phosphate <=> Indoleglycerol phosphate + CO2 + H2O (R03508, EC 4.1.1.48). Catalysed by indole-3-glycerol phosphate synthase: trpC (G8C43_06635).
5. Indoleglycerol phosphate <=> L-Tryptophan. L-Serine + Indoleglycerol phosphate <=> L-Tryptophan + D-Glyceraldehyde 3-phosphate + H2O (R02722, EC 4.2.1.20). Catalysed by tryptophan synthase alpha chain: G8C43_04755, G8C43_06625; tryptophan synthase beta chain: trpB (G8C43_06665).

## Reaction sequence 4
1. L-Aspartate <=> 4-Phospho-L-aspartate. ATP + L-Aspartate <=> ADP + 4-Phospho-L-aspartate (R00480, EC 2.7.2.4). Catalysed by aspartate kinase: G8C43_03880, G8C43_06810; bifunctional aspartokinase / homoserine dehydrogenase 1: thrA (G8C43_05500).
2. 4-Phospho-L-aspartate <=> L-Aspartate 4-semialdehyde. L-Aspartate 4-semialdehyde + Orthophosphate + NADP+ <=> 4-Phospho-L-aspartate + NADPH + H+ (R02291, EC 1.2.1.11). Catalysed by aspartate-semialdehyde dehydrogenase: G8C43_06145.
3. L-Aspartate 4-semialdehyde <=> L-Homoserine. L-Homoserine + NAD+ <=> L-Aspartate 4-semialdehyde + NADH + H+ (R01773, EC 1.1.1.3). Catalysed by homoserine dehydrogenase: G8C43_00485; bifunctional aspartokinase / homoserine dehydrogenase 1: thrA. Alternatively: L-Homoserine + NADP+ <=> L-Aspartate 4-semialdehyde + NADPH + H+ (R01775, EC 1.1.1.3). Catalysed by homoserine dehydrogenase: G8C43_00485; bifunctional aspartokinase / homoserine dehydrogenase 1: thrA.
4. L-Homoserine <=> O-Phospho-L-homoserine. ATP + L-Homoserine <=> ADP + O-Phospho-L-homoserine (R01771, EC 2.7.1.39). Catalysed by homoserine kinase: G8C43_05505.
5. O-Phospho-L-homoserine <=> L-Threonine. O-Phospho-L-homoserine + H2O <=> L-Threonine + Orthophosphate (R01466, EC 4.2.3.1). Catalysed by threonine synthase: thrC (G8C43_05510).

## Reaction sequence 5
1. 3-Methyl-2-oxobutanoic acid + Acetyl-CoA <=> alpha-Isopropylmalate. alpha-Isopropylmalate + CoA <=> Acetyl-CoA + 3-Methyl-2-oxobutanoic acid + H2O (R01213, EC 2.3.3.13). Catalysed by 2-isopropylmalate synthase: G8C43_08355.
2. alpha-Isopropylmalate <=> (2R,3S)-3-Isopropylmalate. alpha-Isopropylmalate <=> 2-Isopropylmaleate + H2O (R03968, EC 4.2.1.33). Catalysed by 3-isopropylmalate/(R)-2-methylmalate dehydratase large subunit: leuC (G8C43_08350); 3-isopropylmalate/(R)-2-methylmalate dehydratase small subunit: leuD (G8C43_08345). Then: (2R,3S)-3-Isopropylmalate <=> 2-Isopropylmaleate + H2O (R04001, EC 4.2.1.33). Catalysed by 3-isopropylmalate/(R)-2-methylmalate dehydratase large subunit: leuC; 3-isopropylmalate/(R)-2-methylmalate dehydratase small subunit: leuD.
3. (2R,3S)-3-Isopropylmalate => 4-Methyl-2-oxopentanoate. (2R,3S)-3-Isopropylmalate + NAD+ <=> (2S)-2-Isopropyl-3-oxosuccinate + NADH + H+ (R04426, EC 1.1.1.85). Catalysed by 3-isopropylmalate dehydrogenase: leuB (G8C43_08335). Then: 4-Methyl-2-oxopentanoate + CO2 <=> (2S)-2-Isopropyl-3-oxosuccinate (R01652). Non-enzymatic.

## Reaction sequence 6
1. D-Glucose 1-phosphate <=> dTDP-glucose. dTTP + D-Glucose 1-phosphate <=> Diphosphate + dTDP-glucose (R02328, EC 2.7.7.24). Catalysed by glucose-1-phosphate thymidylyltransferase: G8C43_04705, rfbA (G8C43_06510).
2. dTDP-glucose <=> dTDP-4-oxo-6-deoxy-D-glucose. dTDP-glucose <=> dTDP-4-oxo-6-deoxy-D-glucose + H2O (R06513, EC 4.2.1.46). Catalysed by dTDP-glucose 4,6-dehydratase: rfbB (G8C43_06520).
3. dTDP-4-oxo-6-deoxy-D-glucose <=> dTDP-4-dehydro-beta-L-rhamnose (R06514, EC 5.1.3.13). Catalysed by dTDP-4-dehydrorhamnose 3,5-epimerase: rfbC (G8C43_05305).
4. dTDP-4-dehydro-beta-L-rhamnose <=> dTDP-L-rhamnose. dTDP-L-rhamnose + NADP+ <=> dTDP-4-dehydro-beta-L-rhamnose + NADPH + H+ (R02777, EC 1.1.1.133). Catalysed by dTDP-4-dehydrorhamnose reductase: rfbD (G8C43_05300).

## Reaction sequence 7
1. Dimethylallyl diphosphate + Isopentenyl diphosphate <=> Geranyl diphosphate. Dimethylallyl diphosphate + Isopentenyl diphosphate <=> Diphosphate + Geranyl diphosphate (R01658, EC 2.5.1.1). Catalysed by geranylgeranyl diphosphate synthase, type II: G8C43_08365.
2. Geranyl diphosphate + Isopentenyl diphosphate <=> trans,trans-Farnesyl diphosphate. Geranyl diphosphate + Isopentenyl diphosphate <=> Diphosphate + trans,trans-Farnesyl diphosphate (R02003, EC 2.5.1.10). Catalysed by geranylgeranyl diphosphate synthase, type II: G8C43_08365.
3. trans,trans-Farnesyl diphosphate + Isopentenyl diphosphate <=> Geranylgeranyl diphosphate. trans,trans-Farnesyl diphosphate + Isopentenyl diphosphate <=> Diphosphate + Geranylgeranyl diphosphate (R02061, EC 2.5.1.29). Catalysed by geranylgeranyl diphosphate synthase, type II: G8C43_08365.

## Reaction sequence 8
1. L-Serine <=> O-Acetyl-L-serine. L-Serine + Acetyl-CoA <=> O-Acetyl-L-serine + CoA (R00586, EC 2.3.1.30). Catalysed by serine O-acetyltransferase: G8C43_02295, G8C43_06870.
2. O-Acetyl-L-serine + Hydrogen sulfide <=> L-Cysteine. O-Acetyl-L-serine + Hydrogen sulfide <=> L-Cysteine + Acetate (R00897, EC 2.5.1.47). Catalysed by cysteine synthase: cysK (G8C43_02290).

## Reaction sequence 9 (genes listed for only part of it)
1. L-Glutamate <=> L-Glutamyl-tRNA(Glu). Reaction R05578. No gene is listed for this step.
2. L-Glutamyl-tRNA(Glu) <=> (S)-4-Amino-5-oxopentanoate. L-Glutamyl-tRNA(Glu) + NADPH + H+ <=> (S)-4-Amino-5-oxopentanoate + tRNA(Glu) + NADP+ (R04109, EC 1.2.1.70). Catalysed by glutamyl-tRNA reductase: hemA (G8C43_06750).
3. (S)-4-Amino-5-oxopentanoate <=> 5-Aminolevulinate. 5-Aminolevulinate <=> (S)-4-Amino-5-oxopentanoate (R02272, EC 5.4.3.8). Catalysed by glutamate-1-semialdehyde 2,1-aminomutase: hemL (G8C43_06225).
4. 5-Aminolevulinate <=> Porphobilinogen. 2 5-Aminolevulinate <=> Porphobilinogen + 2 H2O (R00036, EC 4.2.1.24). Catalysed by porphobilinogen synthase: hemB (G8C43_06395).
5. Porphobilinogen <=> Hydroxymethylbilane. 4 Porphobilinogen + H2O <=> Hydroxymethylbilane + 4 Ammonia (R00084, EC 2.5.1.61). Catalysed by hydroxymethylbilane synthase: hemC (G8C43_06745).
6. Hydroxymethylbilane <=> Uroporphyrinogen III. Hydroxymethylbilane <=> Uroporphyrinogen III + H2O (R03165, EC 4.2.1.75). Catalysed by uroporphyrinogen-III synthase: G8C43_00600, G8C43_05745.
7. Uroporphyrinogen III <=> Coproporphyrinogen III. Uroporphyrinogen III <=> Coproporphyrinogen III + 4 CO2 (R03197, EC 4.1.1.37). Catalysed by uroporphyrinogen decarboxylase: hemE (G8C43_05740).
8. Coproporphyrinogen III <=> Protoporphyrinogen IX. Coproporphyrinogen III + 2 S-Adenosyl-L-methionine <=> Protoporphyrinogen IX + 2 CO2 + 2 L-Methionine + 2 5'-Deoxyadenosine (R06895, EC 1.3.98.3). Catalysed by oxygen-independent coproporphyrinogen III oxidase: hemN (G8C43_02400), G8C43_05880.
9. Protoporphyrinogen IX => Protoporphyrin. Protoporphyrinogen IX + 3 Quinone <=> Protoporphyrin + 3 Hydroquinone (R09489, EC 1.3.5.3). Catalysed by menaquinone-dependent protoporphyrinogen oxidase: hemG (G8C43_00615). Alternatively: Protoporphyrinogen IX + 3 Acceptor <=> Protoporphyrin + 3 Reduced acceptor (R12605, EC 1.3.99.-). Catalysed by protoporphyrinogen IX oxidase: G8C43_04155.
10. Protoporphyrin <=> Heme. Protoporphyrin + Fe2+ <=> Heme + 2 H+ (R00310, EC 4.98.1.1). Catalysed by protoporphyrin/coproporphyrin ferrochelatase: hemH (G8C43_04730).

## Reaction sequence 10 (genes listed for only part of it)
1. GTP <=> 2,5-Diamino-6-(5-phospho-D-ribosylamino)pyrimidin-4(3H)-one. GTP + 4 H2O <=> Formate + 2,5-Diamino-6-(5-phospho-D-ribosylamino)pyrimidin-4(3H)-one + 2 Orthophosphate (R00425, EC 3.5.4.25). Catalysed by GTP cyclohydrolase II: ribA (G8C43_03510); 3,4-dihydroxy 2-butanone 4-phosphate synthase / GTP cyclohydrolase II: ribB (G8C43_08270).
2. 2,5-Diamino-6-(5-phospho-D-ribosylamino)pyrimidin-4(3H)-one <=> 5-Amino-6-(5'-phosphoribosylamino)uracil. 2,5-Diamino-6-(5-phospho-D-ribosylamino)pyrimidin-4(3H)-one + H2O <=> 5-Amino-6-(5'-phosphoribosylamino)uracil + Ammonia (R03459, EC 3.5.4.26). Catalysed by diaminohydroxyphosphoribosylaminopyrimidine deaminase / 5-amino-6-(5-phosphoribosylamino)uracil reductase: ribD (G8C43_03965).
3. 5-Amino-6-(5'-phosphoribosylamino)uracil <=> 5-Amino-6-(5'-phospho-D-ribitylamino)uracil. 5-Amino-6-(5'-phospho-D-ribitylamino)uracil + NADP+ <=> 5-Amino-6-(5'-phosphoribosylamino)uracil + NADPH + H+ (R03458, EC 1.1.1.193). Catalysed by diaminohydroxyphosphoribosylaminopyrimidine deaminase / 5-amino-6-(5-phosphoribosylamino)uracil reductase: ribD.
4. 5-Amino-6-(5'-phospho-D-ribitylamino)uracil <=> 5-Amino-6-(1-D-ribitylamino)uracil. Reaction R07280. No gene is listed for this step.
5. New starting compound: D-Ribulose 5-phosphate <=> L-3,4-Dihydroxybutan-2-one 4-phosphate. D-Ribulose 5-phosphate <=> L-3,4-Dihydroxybutan-2-one 4-phosphate + Formate (R07281, EC 4.1.99.12). Catalysed by 3,4-dihydroxy 2-butanone 4-phosphate synthase / GTP cyclohydrolase II: ribB.
6. 5-Amino-6-(1-D-ribitylamino)uracil + L-3,4-Dihydroxybutan-2-one 4-phosphate <=> 6,7-Dimethyl-8-(D-ribityl)lumazine. 5-Amino-6-(1-D-ribitylamino)uracil + L-3,4-Dihydroxybutan-2-one 4-phosphate <=> 6,7-Dimethyl-8-(D-ribityl)lumazine + 2 H2O + Orthophosphate (R04457, EC 2.5.1.78). Catalysed by 6,7-dimethyl-8-ribityllumazine synthase: G8C43_06740.
7. 6,7-Dimethyl-8-(D-ribityl)lumazine <=> Riboflavin. 2 6,7-Dimethyl-8-(D-ribityl)lumazine <=> Riboflavin + 5-Amino-6-(1-D-ribitylamino)uracil (R00066, EC 2.5.1.9). Catalysed by riboflavin synthase: G8C43_07695.
8. Riboflavin <=> FMN. ATP + Riboflavin <=> ADP + FMN (R00549, EC 2.7.1.26). Catalysed by riboflavin kinase / FMN adenylyltransferase: G8C43_00140.
9. FMN <=> FAD. ATP + FMN <=> Diphosphate + FAD (R00161, EC 2.7.7.2). Catalysed by riboflavin kinase / FMN adenylyltransferase: G8C43_00140.

## Reaction sequence 11 (genes listed for only part of it)
1. L-Aspartate <=> 4-Phospho-L-aspartate. Reaction R00480 (G8C43_03880, G8C43_06810, thrA), as in step 1 of reaction sequence 4.
2. 4-Phospho-L-aspartate <=> L-Aspartate 4-semialdehyde. Reaction R02291 (G8C43_06145), as in step 2 of reaction sequence 4.
3. L-Aspartate 4-semialdehyde <=> (2S,4S)-4-Hydroxy-2,3,4,5-tetrahydrodipicolinate. L-Aspartate 4-semialdehyde + Pyruvate <=> (2S,4S)-4-Hydroxy-2,3,4,5-tetrahydrodipicolinate + H2O (R10147, EC 4.3.3.7). Catalysed by 4-hydroxy-tetrahydrodipicolinate synthase: G8C43_02585.
4. (2S,4S)-4-Hydroxy-2,3,4,5-tetrahydrodipicolinate <=> 2,3,4,5-Tetrahydrodipicolinate. 2,3,4,5-Tetrahydrodipicolinate + NAD+ + H2O <=> (2S,4S)-4-Hydroxy-2,3,4,5-tetrahydrodipicolinate + NADH + H+ (R04198, EC 1.17.1.8). Catalysed by 4-hydroxy-tetrahydrodipicolinate reductase: dapB (G8C43_01970). Alternatively: 2,3,4,5-Tetrahydrodipicolinate + NADP+ + H2O <=> (2S,4S)-4-Hydroxy-2,3,4,5-tetrahydrodipicolinate + NADPH + H+ (R04199, EC 1.17.1.8). Catalysed by 4-hydroxy-tetrahydrodipicolinate reductase: dapB.
5. 2,3,4,5-Tetrahydrodipicolinate <=> LL-2,6-Diaminoheptanedioate. Reaction R07613. No gene is listed for this step.
6. LL-2,6-Diaminoheptanedioate <=> meso-2,6-Diaminoheptanedioate (R02735, EC 5.1.1.7). Catalysed by diaminopimelate epimerase: G8C43_00060.
7. meso-2,6-Diaminoheptanedioate <=> L-Lysine. meso-2,6-Diaminoheptanedioate <=> L-Lysine + CO2 (R00451, EC 4.1.1.20). Catalysed by diaminopimelate decarboxylase: lysA (G8C43_04745).

## Reaction sequence 12 (genes listed for only part of it)
1. Chorismate <=> Isochorismate (R01717, EC 5.4.4.2). Catalysed by isochorismate synthase: G8C43_03015.
2. Isochorismate <=> 2-Succinyl-5-enolpyruvyl-6-hydroxy-3-cyclohexene-1-carboxylate. Isochorismate + 2-Oxoglutarate <=> 2-Succinyl-5-enolpyruvyl-6-hydroxy-3-cyclohexene-1-carboxylate + CO2 (R08165, EC 2.2.1.9). Catalysed by 2-succinyl-5-enolpyruvyl-6-hydroxy-3-cyclohexene-1-carboxylate synthase: menD (G8C43_09165).
3. 2-Succinyl-5-enolpyruvyl-6-hydroxy-3-cyclohexene-1-carboxylate <=> (1R,6R)-6-Hydroxy-2-succinylcyclohexa-2,4-diene-1-carboxylate. Reaction R08166. No gene is listed for this step.
4. (1R,6R)-6-Hydroxy-2-succinylcyclohexa-2,4-diene-1-carboxylate <=> 2-Succinylbenzoate. Reaction R04031. No gene is listed for this step.
5. 2-Succinylbenzoate <=> 2-Succinylbenzoyl-CoA. ATP + 2-Succinylbenzoate + CoA <=> AMP + Diphosphate + 2-Succinylbenzoyl-CoA (R04030, EC 6.2.1.26). Catalysed by o-succinylbenzoate---CoA ligase: G8C43_08910.
6. 2-Succinylbenzoyl-CoA <=> 1,4-Dihydroxy-2-naphthoyl-CoA. 2-Succinylbenzoyl-CoA <=> 1,4-Dihydroxy-2-naphthoyl-CoA + H2O (R07263, EC 4.1.3.36). Catalysed by naphthoate synthase: menB (G8C43_07030).
7. 1,4-Dihydroxy-2-naphthoyl-CoA <=> 1,4-Dihydroxy-2-naphthoate. 1,4-Dihydroxy-2-naphthoyl-CoA + H2O <=> 1,4-Dihydroxy-2-naphthoate + CoA (R07262, EC 3.1.2.28). Catalysed by 1,4-dihydroxy-2-naphthoyl-CoA hydrolase: G8C43_03010.
8. 1,4-Dihydroxy-2-naphthoate + all-trans-Polyprenyl diphosphate <=> Demethylmenaquinol. all-trans-Polyprenyl diphosphate + 1,4-Dihydroxy-2-naphthoate <=> Demethylmenaquinol + Diphosphate + CO2 (R10757, EC 2.5.1.74). Catalysed by 1,4-dihydroxy-2-naphthoate polyprenyltransferase: menA (G8C43_07335).
9. Demethylmenaquinol <=> Menaquinol. Demethylmenaquinol + S-Adenosyl-L-methionine <=> Menaquinol + S-Adenosyl-L-homocysteine (R09736, EC 2.1.1.163). Catalysed by demethylmenaquinone methyltransferase / 2-methoxy-6-polyprenyl-1,4-benzoquinol methylase: ubiE (G8C43_07665).

## Reaction sequence 13 (genes listed for only part of it)
1. Phosphoenolpyruvate + D-Erythrose 4-phosphate <=> 2-Dehydro-3-deoxy-D-arabino-heptonate 7-phosphate. Reaction R01826. No gene is listed for this step.
2. 2-Dehydro-3-deoxy-D-arabino-heptonate 7-phosphate <=> 3-Dehydroquinate. 2-Dehydro-3-deoxy-D-arabino-heptonate 7-phosphate <=> 3-Dehydroquinate + Orthophosphate (R03083, EC 4.2.3.4). Catalysed by 3-dehydroquinate synthase: aroB (G8C43_02325).
3. 3-Dehydroquinate <=> 3-Dehydroshikimate. 3-Dehydroquinate <=> 3-Dehydroshikimate + H2O (R03084, EC 4.2.1.10). Catalysed by 3-dehydroquinate dehydratase II: aroQ (G8C43_06085).
4. 3-Dehydroshikimate <=> Shikimate. Reaction R02413. No gene is listed for this step.
5. Shikimate <=> Shikimate 3-phosphate. ATP + Shikimate <=> ADP + Shikimate 3-phosphate (R02412, EC 2.7.1.71). Catalysed by shikimate kinase: G8C43_03400.
6. Shikimate 3-phosphate <=> 5-O-(1-Carboxyvinyl)-3-phosphoshikimate. Phosphoenolpyruvate + Shikimate 3-phosphate <=> Orthophosphate + 5-O-(1-Carboxyvinyl)-3-phosphoshikimate (R03460, EC 2.5.1.19). Catalysed by 3-phosphoshikimate 1-carboxyvinyltransferase: G8C43_00300.
7. 5-O-(1-Carboxyvinyl)-3-phosphoshikimate <=> Chorismate. 5-O-(1-Carboxyvinyl)-3-phosphoshikimate <=> Chorismate + Orthophosphate (R01714, EC 4.2.3.5). Catalysed by chorismate synthase: aroC (G8C43_02235).

## Reaction sequence 14 (genes listed for only part of it)
1. Acetyl-CoA <=> Acetoacetyl-CoA. 2 Acetyl-CoA <=> CoA + Acetoacetyl-CoA (R00238, EC 2.3.1.9). Catalysed by acetyl-CoA C-acetyltransferase: G8C43_04975.
2. Acetoacetyl-CoA + Acetyl-CoA <=> (S)-3-Hydroxy-3-methylglutaryl-CoA. (S)-3-Hydroxy-3-methylglutaryl-CoA + CoA <=> Acetyl-CoA + H2O + Acetoacetyl-CoA (R01978, EC 2.3.3.10). Catalysed by hydroxymethylglutaryl-CoA synthase: G8C43_09375.
3. (S)-3-Hydroxy-3-methylglutaryl-CoA <=> (R)-Mevalonate. Reaction R02082. No gene is listed for this step.
4. (R)-Mevalonate <=> (R)-5-Phosphomevalonate. ATP + (R)-Mevalonate <=> ADP + (R)-5-Phosphomevalonate (R02245, EC 2.7.1.36). Catalysed by mevalonate kinase: G8C43_07140.
5. (R)-5-Phosphomevalonate <=> (R)-5-Diphosphomevalonate. Reaction R03245. No gene is listed for this step.
6. (R)-5-Diphosphomevalonate <=> Isopentenyl diphosphate. ATP + (R)-5-Diphosphomevalonate <=> ADP + Orthophosphate + Isopentenyl diphosphate + CO2 (R01121, EC 4.1.1.33). Catalysed by diphosphomevalonate decarboxylase: G8C43_02670.
7. Isopentenyl diphosphate <=> Dimethylallyl diphosphate (R01123, EC 5.3.3.2). Catalysed by isopentenyl-diphosphate Delta-isomerase: idi (G8C43_00645).

## Reaction sequence 15 (genes listed for only part of it)
1. Acetyl-CoA + Oxaloacetate <=> Citrate. Citrate + CoA <=> Acetyl-CoA + H2O + Oxaloacetate (R00351, EC 2.3.3.1). Catalysed by citrate synthase: G8C43_03830.
2. Citrate <=> cis-Aconitate. Citrate <=> cis-Aconitate + H2O (R01325, EC 4.2.1.3). Catalysed by aconitate hydratase: G8C43_07255.
3. cis-Aconitate <=> Isocitrate. Isocitrate <=> cis-Aconitate + H2O (R01900, EC 4.2.1.3). Catalysed by aconitate hydratase: G8C43_07255.
4. Isocitrate <=> Glyoxylate. Reaction R00479. No gene is listed for this step.
5. Acetyl-CoA + Glyoxylate => (S)-Malate. Reaction R00472 or R00473 then R10612. No gene is listed for this step.
6. (S)-Malate <=> Oxaloacetate. (S)-Malate + NAD+ <=> Oxaloacetate + NADH + H+ (R00342, EC 1.1.1.37). Catalysed by malate dehydrogenase: mdh (G8C43_05145).

## Reaction sequence 16 (genes listed for only part of it)
1. Ammonia <=> L-Glutamine. ATP + L-Glutamate + Ammonia <=> ADP + Orthophosphate + L-Glutamine (R00253, EC 6.3.1.2). Catalysed by glutamine synthetase: G8C43_06950.
2. L-Glutamine <=> Carbamoyl phosphate. 2 ATP + L-Glutamine + HCO3- + H2O <=> 2 ADP + Orthophosphate + L-Glutamate + Carbamoyl phosphate (R00575, EC 6.3.5.5). Catalysed by carbamoyl-phosphate synthase large subunit: carB (G8C43_07805); carbamoyl-phosphate synthase small subunit: G8C43_07810.
3. Carbamoyl phosphate <=> L-Citrulline. Reaction R01398. No gene is listed for this step.
4. L-Citrulline <=> N-(L-Arginino)succinate. ATP + L-Citrulline + L-Aspartate <=> AMP + Diphosphate + N-(L-Arginino)succinate (R01954, EC 6.3.4.5). Catalysed by argininosuccinate synthase: argG (G8C43_08250).
5. N-(L-Arginino)succinate <=> L-Arginine. N-(L-Arginino)succinate <=> Fumarate + L-Arginine (R01086, EC 4.3.2.1). Catalysed by argininosuccinate lyase: argH (G8C43_08215).
6. L-Arginine <=> CO2 + Ammonia. Reaction R13308. No gene is listed for this step.

## Reaction sequence 17
1. Chorismate <=> Prephenate (R01715, EC 5.4.99.5). Catalysed by chorismate mutase: G8C43_00940.
2. Prephenate <=> Phenylpyruvate. Prephenate <=> Phenylpyruvate + H2O + CO2 (R01373, EC 4.2.1.51). Catalysed by prephenate dehydratase: G8C43_01900.
3. Phenylpyruvate <=> L-Phenylalanine. L-Phenylalanine + 2-Oxoglutarate <=> Phenylpyruvate + L-Glutamate (R00694, EC 2.6.1.1, 2.6.1.9). Catalysed by aspartate aminotransferase: G8C43_02695, G8C43_06545; histidinol-phosphate aminotransferase: hisC.

## Reaction sequence 18 (genes listed for only part of it)
1. L-Valine <=> 3-Methyl-2-oxobutanoic acid. Reaction R01214 (G8C43_04135, G8C43_08845), as in step 5 of reaction sequence 1.
2. 3-Methyl-2-oxobutanoic acid <=> 2-Dehydropantoate. 5,10-Methylenetetrahydrofolate + 3-Methyl-2-oxobutanoic acid + H2O <=> Tetrahydrofolate + 2-Dehydropantoate (R01226, EC 2.1.2.11). Catalysed by 3-methyl-2-oxobutanoate hydroxymethyltransferase: panB (G8C43_08120).
3. 2-Dehydropantoate <=> (R)-Pantoate. Reaction R02472. No gene is listed for this step.
4. New starting compound: L-Aspartate <=> beta-Alanine. Reaction R00489. No gene is listed for this step.
5. (R)-Pantoate + beta-Alanine <=> Pantothenate. ATP + (R)-Pantoate + beta-Alanine <=> AMP + Diphosphate + Pantothenate (R02473, EC 6.3.2.1). Catalysed by pantoate--beta-alanine ligase: G8C43_09615.

## Further reactions
7,9,12-Octaketide intermediate 1 <=> 7,9,12-Octaketide intermediate 2. 7,9,12-Octaketide intermediate 1 + NADPH + H+ <=> 7,9,12-Octaketide intermediate 2 + NADP+ (R09262, EC 1.1.1.-). Catalysed by ketoreductase: G8C43_05870.
7,9,12-Octaketide intermediate 2 <=> 7,9,12-Octaketide intermediate 3. 7,9,12-Octaketide intermediate 2 <=> 7,9,12-Octaketide intermediate 3 + 2 H2O (R09265, EC 4.2.1.-). Catalysed by aromatase: G8C43_05915.
18-Carbamoyl-3,5,7,9,11,13,15,17-octaoxooctadecanoyl-[acp] <=> C-9 Reduced nonaketamide. 18-Carbamoyl-3,5,7,9,11,13,15,17-octaoxooctadecanoyl-[acp] + NADPH + H+ <=> C-9 Reduced nonaketamide + NADP+ (R06642, EC 1.1.1.-). Catalysed by ketoreductase: G8C43_05870.

The pathway described above: Biosynthesis of secondary metabolites - Apibacter sp. B2966
KEGG pathway apib01110
Class: Pathway map
